AGORA2 Salmonella enterica subsp enterica serovar Hartford str 06 0676: genome-scale metabolic model of Salmonella enterica subsp enterica serovar Hartford str 06 0676 (version 2.01)
AGORA2 reconstructs the metabolism of human-associated microbes: drafts from KBase/ModelSEED refined with the DEMETER pipeline (Heinken et al. 2023, PMID 36658342).

The model has 2378 reactions, 2151 metabolites and 1431 genes. Metabolites by compartment: cytosol 1727, extracellular space 212, periplasm 212.

Subsystems (reactions, genes):
- Transport, periplasmatic: 443, 0
- Exchange/demand reaction: 230, 115
- Glycerophospholipid metabolism: 205, 70
- Fatty acid synthesis: 131, 11
- Nucleotide interconversion: 86, 73
- Xenobiotics metabolism: 47, 42
- Arginine and proline metabolism: 46, 70
- Glycolysis/gluconeogenesis: 38, 64
- Cell wall biosynthesis: 38, 37
- Vitamin B12 metabolism: 36, 30
- Valine, leucine, and isoleucine metabolism: 34, 40
- Pyruvate metabolism: 34, 67
- Reactions with no subsystem: 34, 24
- Pentose phosphate pathway: 32, 49
- Pentose and glucuronate interconversions: 30, 52
- Lipopolysaccharide biosynthesis: 30, 31
- Methionine and cysteine metabolism: 29, 38
- Folate metabolism: 28, 30
- Fructose and mannose metabolism: 28, 60
- Ubiquinone and other terpenoid-quinone biosynthesis: 24, 19
- Tyrosine metabolism: 23, 35
- Citric acid cycle: 23, 36
- Pyrimidine synthesis: 23, 21
- Starch and sucrose metabolism: 22, 24
- Flavonoid, isoflavonoid, and polyphenol metabolism: 22, 23
- Lysine metabolism: 21, 24
- Glycine, serine, alanine, and threonine metabolism: 21, 40
- Fatty acid oxidation: 21, 20
- Phenylalanine metabolism: 20, 31
- Biotin metabolism: 19, 13
- Aminosugar metabolism: 19, 31
- NAD metabolism: 19, 30
- Histidine metabolism: 19, 28
- Terpenoid backbone biosynthesis: 19, 18
- Peptide metabolism: 18, 9
- Purine catabolism: 17, 23
- Miscellaneous: 17, 30
- Propanoate metabolism: 16, 36
- Pyrimidine catabolism: 16, 22
- Tryptophan metabolism: 16, 27
- Vitamin B2 metabolism: 15, 19
- Vitamin B6 metabolism: 14, 19
- Thiamine metabolism: 14, 21
- CoA synthesis: 13, 12
- Glyoxylate and dicarboxylate metabolism: 13, 36
- Glutathione metabolism: 13, 24
- Sulfur metabolism: 13, 21
- Purine synthesis: 13, 14
- Butanoate metabolism: 12, 12
- Drug metabolism: 12, 3
- Glutamate metabolism: 12, 19
- Alanine and aspartate metabolism: 12, 20
- Galactose metabolism: 12, 19
- Inositol phosphate metabolism: 12, 13
- Beta-alanine metabolism: 9, 18
- Aminobenzoate degradation: 9, 12
- Heme synthesis: 9, 11
- Ascorbate and aldarate metabolism: 8, 12
- Urea cycle: 8, 18
- Sphingolipid metabolism: 8, 8
- Others: 8, 11
- N-glycan degradation: 7, 8
- Plant polysaccharide degradation: 6, 4
- Nucleotide sugar metabolism: 6, 11
- Unassigned: 6, 16
- Methane metabolism: 5, 5
- Cholesterol metabolism: 5, 6
- O-glycan degradation: 5, 4
- Naphthalene degradation: 5, 3
- Nucleotide salvage pathway: 4, 6
- Phenylpropanoid biosynthesis: 4, 2
- Steroid metabolism: 4, 6
- Squalene and cholesterol synthesis: 4, 7
- Geraniol degradation: 4, 9
- Nitrogen metabolism: 4, 4
- Vitamin A metabolism: 4, 9
- Zeatin biosynthesis: 3, 3
- Fluorobenzoate degradation: 3, 1
- Tetrahydrobiopterin metabolism: 3, 2
- Primary amine metabolism: 3, 3
- Bile acid metabolism: 3, 2
- Fatty acid biosynthesis: 3, 2
- Taurine and hypotaurine metabolism: 3, 7
- Selenoamino acid metabolism: 3, 5
- ROS detoxification: 3, 9
- Polycyclic aromatic hydrocarbon degradation: 2, 1
- Chlorocyclohexane and chlorobenzene degradation: 2, 1
- Toluene degradation: 2, 3
- Atrazine degradation: 2, 2
- Benzoate degradation: 2, 3
- Oxidative phosphorylation: 2, 4
- Biosynthesis of siderophore group nonribosomal peptides: 2, 3
- Nicotine degradation: 2, 3
- tRNA Charging: 2, 3
- Xylene degradation: 2, 2
- Histone phosphorylation: 2, 5
- Limonene and pinene degradation: 2, 3
- CoA catabolism: 2, 3
- Carbon fixation pathways in prokaryotes: 1, 4
- alpha-Linolenic acid metabolism: 1, 1
- Glycine, serine and threonine metabolism: 1, 1
- Phosphonate and phosphinate metabolism: 1, 1
- Transport, extracellular: 1, 0
- C5-branched dibasic acid metabolism: 1, 2
- Inorganic ion metabolism: 1, 1
- Arachidonic acid metabolism: 1, 2
- Alkaloid synthesis: 1, 1
- Chloroalkane and chloroalkene degradation: 1, 1
- D-Arginine and D-ornithine metabolism: 1, 2
- Oxalate metabolism: 1, 2
- Cyanoamino acid metabolism: 1, 3
- Aminophosphonate metabolism: 1, 2
- Lipoate metabolism: 1, 2
- Phosphatidylinositol phosphate metabolism: 1, 1
- Carbon fixation in photosynthetic organisms: 1, 1
- Isoquinoline alkaloid biosynthesis: 1, 1
- Bile acid synthesis: 1, 6